Lipopolysaccharide biosynthesis in Chlamydia psittaci 08DC60
Subsystem of Path2Models BMID000000142238, a genome-scale metabolic model of Chlamydia psittaci 08DC60. It holds 10 reactions and 9 genes.
The model assigns no subsystems; reactions are grouped by the KEGG pathway of their KEGG reaction, so a group may be only a fragment of its pathway. Arrows are two-way because the pipeline did not curate directions.

reaction | equation | compartment | EC | gene rule | PMID
MNXR37169_i: R05146 | (KDO)2-(lauroyl)-lipid IVA + holo-[acyl-carrier protein] ⇌ a dodecanoyl-[acp] + (KDO)2-lipid IVA | intracellular | 2.3.1.- | CPS0D_0730 | -
MNXR3620_i: CMP-3-deoxy-D-manno-oct-2-ulosonate:(KDO)-lipid IVA 3-deoxy-D-manno-oct-2-ulosonate transferase | H(+) + CMP + (KDO)2-lipid IVA ⇌ (KDO)-lipid IVA + CMP-3-deoxy-D-manno-octulosonate | intracellular | 2.4.99.13 | CPS0D_0660 | -
MNXR3174_i: CTP:3-deoxy-D-manno-octulosonate cytidylyltransferase | H(+) + diphosphate(3-) + CMP-3-deoxy-D-manno-octulosonate ⇌ CTP(3-) + 3-deoxy-D-manno-octulosonate | intracellular | 2.7.7.38 | CPS0D_0643 | -
MNXR3619_i: CMP-3-deoxy-D-manno-oct-2-ulosonate:lipid IVA 3-deoxy-D-manno-oct-2-ulosonate transferase | H(+) + (KDO)-lipid IVA + CMP ⇌ lipid IVA(4-) + CMP-3-deoxy-D-manno-octulosonate | intracellular | 2.4.99.12 | CPS0D_0660 | -
MNXR5010_i: ATP:2,3,2',3'-tetrakis(3-hydroxytetradecanoyl)-D-glucosaminyl-beta-D-1,6-glucosaminyl-alpha-phosphate 4-O'-phosphotransferase | H(+) + lipid IVA(4-) + ADP ⇌ lipid A disaccharide + ATP | intracellular | 2.7.1.130 | CPS0D_0245 | -
MNXR55674_i: UDP-2,3-bis(3-hydroxytetradecanoyl)glucosamine:2,3-bis-(3-hydroxytetradecanoyl)-alpha-D-glucosaminyl-1-phosphate 2,3-bis(3-hydroxytetradecanoyl)-glucosaminyltransferase | H(+) + lipid A disaccharide + UDP ⇌ UDP-2,3-bis(3-hydroxytetradecanoyl)-D-glucosamine(2-) + lipid X(2-) | intracellular | 2.4.1.182 | CPS0D_0857 | -
MNXR36061_i: (3R)-3-hydroxymyristoyl-[acyl-carrier protein]:UDP-3-O-[(3R)-3-hydroxymyristoyl]-alpha-D-glucosamine N-acetyltransferase | UDP-2,3-bis(3-hydroxytetradecanoyl)-D-glucosamine(2-) + holo-[acyl-carrier protein] ⇌ (3R)-3-Hydroxytetradecanoyl-[acyl-carrier protein] + UDP-3-O-[(3R)-3-hydroxytetradecanoyl]-D-glucosamine(1-) | intracellular | 2.3.1.191 | CPS0D_0527 | -
MNXR36064_i: (R)-3-Hydroxytetradecanoly-[acyl-carrier-protein]:UDP-N-acetyl-glucosamine 3-O-(3-hydroxytetradecanoyl)transferase | UDP-3-O-[(3R)-3-hydroxytetradecanoyl]-N-acetyl-alpha-D-glucosamine + holo-[acyl-carrier protein] ⇌ (3R)-3-Hydroxytetradecanoyl-[acyl-carrier protein] + UDP-N-acetyl-alpha-D-glucosamine(2-) | intracellular | 2.3.1.129 | CPS0D_0102 | -
MNXR56025_i: UDP-3-O-[(3R)-3-hydroxymyristoyl]-N-acetylglucosamine amidohydrolase | H2O + UDP-3-O-[(3R)-3-hydroxytetradecanoyl]-N-acetyl-alpha-D-glucosamine ⇌ UDP-3-O-[(3R)-3-hydroxytetradecanoyl]-D-glucosamine(1-) + acetate | intracellular | 3.5.1.108 | CPS0D_0100 | -
MNXR3176_i: phosphoenolpyruvate:D-arabinose-5-phosphate C-(1-carboxyvinyl)transferase (phosphate-hydrolysing, 2-carboxy-2-oxoethyl-forming) | D-arabinose 5-phosphate + H2O + phosphoenolpyruvate ⇌ 8-phosphonato-3-deoxy-D-manno-oct-2-ulosonate(3-) + phosphate | intracellular | 2.5.1.55, 4.1.2.16 | CPS0D_0024 | -

Genes: CPS0D_0643, CPS0D_0245, CPS0D_0857, CPS0D_0730, CPS0D_0660, CPS0D_0024, CPS0D_0527, CPS0D_0100, CPS0D_0102